Cardiolipin Biosynthesis CL(16:0/16:0/18:0/18:2(9Z,12Z)) (SMP0026979, PW027856)

Organism: Homo sapiens
Category: Metabolite Pathway / Metabolic

Description:
Cardiolipin (CL) is an important component of the inner mitochondrial membrane where it constitutes about 20% of the total lipid composition. It is essential for the optimal function of numerous enzymes that are involved in mitochondrial energy metabolism. (Wikipedia) Cardiolipin biosynthesis occurs mainly in the mitochondria, but there also exists an alternative synthesis route for CDP-diacylglycerol that takes place in the endoplasmic reticulum. This second route may supplement this pathway. All membrane-localized enzymes are coloured dark green in the image. First, dihydroxyacetone phosphate (or glycerone phosphate) from glycolysis is used by the cytosolic enzyme glycerol-3-phosphate dehydrogenase [NAD(+)] to synthesize sn-glycerol 3-phosphate. Second, the mitochondrial outer membrane enzyme glycerol-3-phosphate acyltransferase esterifies an acyl-group to the sn-1 position of sn-glycerol 3-phosphate to form 1-acyl-sn-glycerol 3-phosphate (lysophosphatidic acid or LPA). Third, the enzyme 1-acyl-sn-glycerol-3-phosphate acyltransferase converts LPA into phosphatidic acid (PA or 1,2-diacyl-sn-glycerol 3-phosphate) by esterifying an acyl-group to the sn-2 position of the glycerol backbone. PA is then transferred to the inner mitochondrial membrane to continue cardiolipin synthesis. Fourth, magnesium-dependent phosphatidate cytidylyltransferase catalyzes the conversion of PA into CDP-diacylglycerol. Fifth, CDP-diacylglycerol--glycerol-3-phosphate 3-phosphatidyltransferase synthesizes phosphatidylglycerophosphate (PGP). Sixth, phosphatidylglycerophosphatase and protein-tyrosine phosphatase dephosphorylates PGP to form phosphatidylglycerol (PG). Last, cardiolipin synthase catalyzes the synthesis of cardiolipin by transferring a phosphatidyl group from a second CDP-diacylglycerol to PG. It requires a divalent metal cation cofactor.

Proteins:
Phosphatidate cytidylyltransferase 2 (CDS2, O95674); Cardiolipin synthase (CRLS1, Q9UJA2); CDP-diacylglycerol--glycerol-3-phosphate 3-phosphatidyltransferase, mitochondrial (PGS1, Q32NB8); Glycerol-3-phosphate acyltransferase 1, mitochondrial (GPAM, Q9HCL2); Glycerol-3-phosphate dehydrogenase [NAD(+)], cytoplasmic (GPD1, P21695); Phosphatidylglycerophosphatase and protein-tyrosine phosphatase 1 (PTPMT1, Q8WUK0); 1-acyl-sn-glycerol-3-phosphate acyltransferase epsilon (AGPAT5, Q9NUQ2)

Metabolites:
CDP-DG(16:0/16:0); CDP-DG(18:0/18:2(9Z,12Z)); CL(16:0/16:0/18:0/18:2(9Z,12Z)); Coenzyme A; Cytidine monophosphate; Cytidine triphosphate; Dihydroxyacetone phosphate; Glycerol 3-phosphate; Hydrogen Ion; LPA(16:0/0:0); NAD; NADH; PA(16:0/16:0); PG(16:0/16:0); PGP(16:0/16:0); Palmityl-CoA; Phosphate; Pyrophosphate; Water

Steps:
1. NADH + Dihydroxyacetone phosphate + Hydrogen Ion => NAD + Glycerol 3-phosphate; catalyst: Glycerol-3-phosphate dehydrogenase [NAD(+)], cytoplasmic (GPD1)
2. Palmityl-CoA + Glycerol 3-phosphate => Coenzyme A + LPA(16:0/0:0); catalyst: Glycerol-3-phosphate acyltransferase 1, mitochondrial (GPAM)
3. Palmityl-CoA + LPA(16:0/0:0) => Coenzyme A + PA(16:0/16:0); catalyst: 1-acyl-sn-glycerol-3-phosphate acyltransferase epsilon (AGPAT5)
4. Cytidine triphosphate + PA(16:0/16:0) => Pyrophosphate + CDP-DG(16:0/16:0); catalyst: Phosphatidate cytidylyltransferase 2 (CDS2); EC 2.7.7.41
5. Glycerol 3-phosphate + CDP-DG(16:0/16:0) => Cytidine monophosphate + PGP(16:0/16:0); catalyst: CDP-diacylglycerol--glycerol-3-phosphate 3-phosphatidyltransferase, mitochondrial (PGS1); EC 2.7.8.5
6. Water + PGP(16:0/16:0) => PG(16:0/16:0) + Phosphate; catalyst: Phosphatidylglycerophosphatase and protein-tyrosine phosphatase 1 (PTPMT1)
7. PG(16:0/16:0) + CDP-DG(18:0/18:2(9Z,12Z)) => Cytidine monophosphate + CL(16:0/16:0/18:0/18:2(9Z,12Z)); catalyst: Cardiolipin synthase (CRLS1)

Linked pathways:
Glycolysis via Dihydroxyacetone phosphate

References:
PMID 16678169, PMID 21173190, PMID 22409430, PMID 18238778, PMID 16460752, PMID 24549054, PMID 7772607, PMID 14702039, PMID 17974005